1229492.3 (emmamglass/PATHGENN): Cyanoamino acid metabolism
Organism: Staphylococcus aureus 08BA02176
3 reactions and 2 genes.
The model file names no subsystems; reactions are grouped by the subsystem or pathway that their identifiers have in BiGG, VMH, KEGG or MetaCyc, so a group may be only a fragment of its pathway.
The model names genes by KEGG entries, such as mfol:DXT68_14260. These are probably homologs, not this organism's own genes.

1. (R)-Prunasin beta-D-glucohydrolase (rxn15343_c), EC 3.2.1.118
   H2O + (R)-Prunasin <=> Mandelonitrile + ALPHA-D-GLUCOSE  (cytosol)
   Genes: mfol:DXT68_14260

2. amygdalin beta-glucosidase (rxn15387_c), EC 3.2.1.117
   (R)-Prunasin + ALPHA-D-GLUCOSE <=> (R)-Amygdalin + H2O  (cytosol)
   Genes: mfol:DXT68_14260

3. (5-Glutamyl)-peptide:amino-acid 5-glutamyltransferase (rxn02791_c), EC 2.3.2.2
   L-3-Cyanoalanine + L-Glutamate <=> gamma-Glutamyl-beta-cyanoalanine + H2O  (cytosol)
   Genes: sug:SAPIG0219

Genes: mfol:DXT68_14260, sug:SAPIG0219